AGORA 1.03 Providencia rettgeri DSM 1131: Aminosugar metabolism
Organism: Providencia rettgeri DSM 1131
14 reactions and 17 genes.

reaction | equation | compartment | EC | gene rule | PMID
ACNML: N-Acetylneuraminate lyase | N-acetylneuraminate => N-acetyl-D-mannosamine + pyruvate | cytosol | 4.1.3.3 | 521000.6.peg.3564 | -
AMANK: N-Acetyl-D-Mannosamine Kinase | N-acetyl-D-mannosamine + ATP => N-acetyl-D-mannosamine 6-phosphate(2-) + ADP + proton | cytosol | 2.7.1.60 | 521000.6.peg.3568 | -
AMANAPEr: N-acetylmannosamine 6-phosphate epimerase | N-acetyl-D-mannosamine 6-phosphate(2-) <=> N-acetyl-D-glucosamine 6-phosphate(2-) | cytosol | 5.1.3.9 | 521000.6.peg.3569 | -
AGDC: N-Acetylglucosamine-6-Phosphate Deacetylase | N-acetyl-D-glucosamine 6-phosphate(2-) + Water => acetate + D-Glucosamine 6-phosphate | cytosol | 3.5.1.25 | (521000.6.peg.1206 and 521000.6.peg.3087) or 521000.6.peg.3112 | -
G6PDA: Glucosamine-6-Phosphate Deaminase | D-Glucosamine 6-phosphate + Water => D-Fructose 6-phosphate + Ammonium | cytosol | 3.5.99.6 | 521000.6.peg.3086 or 521000.6.peg.3113 | -
GF6PTA: Glutamine-Fructose-6-Phosphate Transaminase | D-Fructose 6-phosphate + L-glutamine => D-Glucosamine 6-phosphate + L-glutamate(1-) | cytosol | 2.6.1.16 | 521000.6.peg.1536 | -
UAG2EMA: UDP-N-acetyl-D-glucosamine 2-epimerase (Hydrolysis) | Water + UDP-N-acetyl-alpha-D-glucosamine(2-) <=> N-acetyl-D-mannosamine + proton + UDP | cytosol | 3.2.1.183, 5.1.3.14, 5.1.3.7 | 521000.6.peg.258 | -
AHEXASE3: Hexosaminidase | N,N-diacetylchitobiose + Water <=> 2 N-acetyl-D-glucosamine | cytosol | 3.2.1.52 | 521000.6.peg.1693 | -
UAGDP: UDP-N-Acetylglucosamine Diphosphorylase | N-Acetyl-D-glucosamine 1-phosphate + proton + UTP => Diphosphate + UDP-N-acetyl-alpha-D-glucosamine(2-) | cytosol | 2.7.7.23 | 521000.6.peg.1535 | -
UAG2E: UDP-N-acetylglucosamine 2-epimerase | UDP-N-acetyl-alpha-D-glucosamine(2-) <=> UDP-N-acetyl-D-mannosamine | cytosol | 5.1.3.14 | 521000.6.peg.258 | -
UACMAMO: UDP-N-acetyl-D-mannosamine oxidoreductase | Water + 2 Nicotinamide adenine dinucleotide + UDP-N-acetyl-D-mannosamine => 3 proton + 2 Nicotinamide adenine dinucleotide - reduced + UDP-N-acetyl-D-mannosaminouronate | cytosol | 1.1.1.336 | 521000.6.peg.257 | -
UAG4E: UDP-N-Acetylglucosamine 4-Epimerase | UDP-N-acetyl-alpha-D-glucosamine(2-) <=> UDP-N-acetyl-D-galactosamine(2-) | cytosol | 5.1.3.2, 5.1.3.7 | 521000.6.peg.1652 or 521000.6.peg.531 | -
UAGAAT: UDP-N-acetylglucosamine acyltransferase | (R)-3-Hydroxytetradecanoyl-[acyl-carrier protein] + UDP-N-acetyl-alpha-D-glucosamine(2-) <=> acyl carrier protein + UDP-3-O-(3-hydroxytetradecanoyl)-N-acetylglucosamine | cytosol | 2.3.1.129 | 521000.6.peg.3724 | -
UAGCVT_r: UDP-N-acetylglucosamine 1-carboxyvinyltransferase (EC 2.5.1.7) | Phosphoenolpyruvate + UDP-N-acetyl-alpha-D-glucosamine(2-) <=> hydrogenphosphate + UDP-N-acetyl-3-O-(1-carboxyvinyl)-D-glucosamine | cytosol | 2.5.1.7 | 521000.6.peg.3501 | -